# Cardiolipin Biosynthesis CL(10:0/16:0/20:0/a-21:0) (SMP0178222)

Organism: Homo sapiens
Category: Metabolite Pathway / Metabolic

## Summary
Cardiolipin (CL) is an important component of the inner mitochondrial membrane where it constitutes about 20% of the total lipid composition. It is essential for the optimal function of numerous enzymes that are involved in mitochondrial energy metabolism (Wikipedia). Cardiolipin biosynthesis occurs mainly in the mitochondria, but there also exists an alternative synthesis route for CDP-diacylglycerol that takes place in the endoplasmic reticulum. This second route may supplement this pathway. All membrane-localized enzymes are coloured dark green in the image. First, dihydroxyacetone phosphate (or glycerone phosphate) from glycolysis is used by the cytosolic enzyme glycerol-3-phosphate dehydrogenase [NAD(+)] to synthesize sn-glycerol 3-phosphate. Second, the mitochondrial outer membrane enzyme glycerol-3-phosphate acyltransferase esterifies an acyl-group to the sn-1 position of sn-glycerol 3-phosphate to form 1-acyl-sn-glycerol 3-phosphate (lysophosphatidic acid or LPA). Third, the enzyme 1-acyl-sn-glycerol-3-phosphate acyltransferase converts LPA into phosphatidic acid (PA or 1,2-diacyl-sn-glycerol 3-phosphate) by esterifying an acyl-group to the sn-2 position of the glycerol backbone. PA is then transferred to the inner mitochondrial membrane to continue cardiolipin synthesis. Fourth, magnesium-dependent phosphatidate cytidylyltransferase catalyzes the conversion of PA into CDP-diacylglycerol. Fifth, CDP-diacylglycerol--glycerol-3-phosphate 3-phosphatidyltransferase synthesizes phosphatidylglycerophosphate (PGP). Sixth, phosphatidylglycerophosphatase and protein-tyrosine phosphatase dephosphorylates PGP to form phosphatidylglycerol (PG). Last, cardiolipin synthase catalyzes the synthesis of cardiolipin by transferring a phosphatidyl group from a second CDP-diacylglycerol to PG. It requires a divalent metal cation cofactor.

## References
PMID 16678169, PMID 21173190, PMID 22409430, PMID 18238778, PMID 16460752, PMID 24549054, PMID 7772607, PMID 14702039, PMID 17974005